Glycine, serine and threonine metabolism in Mycoplasma pneumoniae M129-B7
Subsystem of Path2Models BMID000000142120, a genome-scale metabolic model of Mycoplasma pneumoniae M129-B7. It holds 2 reactions and 2 genes.
The model assigns no subsystems; reactions are grouped by the KEGG pathway of their KEGG reaction, so a group may be only a fragment of its pathway. Arrows are two-way because the pipeline did not curate directions.

1. 5,10-Methylenetetrahydrofolate:glycine hydroxymethyltransferase, EC 2.1.2.1
   (6R)-5,10-methylenetetrahydrofolate + H2O + glycine <=> L-serine + (6S)-5,6,7,8-tetrahydrofolate  (intracellular)
   Genes: MetaCyc_GJ6Z_622_MONOMER

2. 2-Phospho-D-glycerate 2,3-phosphomutase, EC 5.4.2.1, 5.4.2.4
   3-phospho-D-glycerate <=> 2-phospho-D-glycerate  (intracellular)
   Genes: MetaCyc_GJ6Z_674_MONOMER

Genes: MetaCyc_GJ6Z_622_MONOMER, MetaCyc_GJ6Z_674_MONOMER